B_fragilis_NCTC9343 (cumbof/muODE): lipid IVA biosynthesis (Vibrio cholerae serogroup O1 El Tor)
Organism: an organism or community that the file does not name
6 reactions and 6 genes.

- UDP-N-acetylglucosamine + HMA → UDP-3-O-(beta-hydroxymyristoyl)-N-acetylglucosamine + ACP in the cytosol. (R)-3-Hydroxytetradecanoly-[acyl-carrier-protein]:UDP-N-acetyl-glucosamine 3-O-(3-hydroxytetradecanoyl)transferase (EC 2.3.1.129), encoded by NC_003228_3_788.
- H2O + UDP-3-O-(beta-hydroxymyristoyl)-N-acetylglucosamine ⇌ Acetate + UDP-3-O-(beta-hydroxymyristoyl)-D-glucosamine in the cytosol. UDP-3-O-[(3R)-3-hydroxymyristoyl]-N-acetylglucosamine amidohydrolase (EC 3.5.1.108), encoded by NC_003228_3_789.
- UDP-3-O-(beta-hydroxymyristoyl)-D-glucosamine + HMA → H+ + UDP-2,3-bis(3-hydroxytetradecanoyl)glucosamine + ACP in the cytosol. (3R)-3-hydroxymyristoyl-[acyl-carrier protein]:UDP-3-O-[(3R)-3-hydroxymyristoyl]-alpha-D-glucosamine N-acetyltransferase (EC 2.3.1.191), encoded by NC_003228_3_790.
- H2O + UDP-2,3-bis(3-hydroxytetradecanoyl)glucosamine → 2 H+ + UMP + Lipid X in the cytosol. UDP-2,3-bis[(3R)-3-hydroxymyristoyl]-alpha-D-glucosamine 2,3-bis[(3R)-3-hydroxymyristoyl]-beta-D-glucosaminyl 1-phosphate phosphohydrolase (EC 3.6.1.54), encoded by NC_003228_3_406.
- UDP-2,3-bis(3-hydroxytetradecanoyl)glucosamine + Lipid X ⇌ UDP + Lipid A disaccharide in the cytosol. UDP-2,3-bis(3-hydroxytetradecanoyl)glucosamine:2,3-bis-(3-hydroxytetradecanoyl)-alpha-D-glucosaminyl-1-phosphate 2,3-bis(3-hydroxytetradecanoyl)-glucosaminyltransferase (EC 2.4.1.182), encoded by NC_003228_3_665.
- ATP + Lipid A disaccharide → H+ + ADP + Lipid IV(A) in the cytosol. ATP:2,3,2',3'-tetrakis(3-hydroxytetradecanoyl)-D-glucosaminyl-beta-D-1,6-glucosaminyl-alpha-phosphate 4-O'-phosphotransferase (EC 2.7.1.130), encoded by NC_003228_3_3209.

Genes: NC_003228_3_406, NC_003228_3_789, NC_003228_3_665, NC_003228_3_3209, NC_003228_3_790, NC_003228_3_788